One subsystem of Model Exported from COBRA Toolbox (emilpaulitz/PCM), a genome-scale metabolic model of an organism or community that the file does not name: 307 reactions and 2 genes (part 1 of 3).

reaction | equation | compartment | EC | gene rule | PMID
phytyl ester synthase | [FA0706] 18:1(9Z)-acp [Oleoyl-(acyl-carrier-protein)] [chloroplast] + [GL0201] DG(16:2(7Z,10Z)/16:2(7Z,10Z)) [chloroplastMembrane] + 0.459252 prot_G00005 [chloroplast] => holo-[acyl-carrier-protein] [chloroplast] + [GL0301] TG(16:2(7Z,10Z)_16:2(7Z,10Z)_18:1(9Z)) [plastoglobuli] | several | 2.3.1.- | ATBla_1_1G49770 | -
phytyl ester synthase | [FA0706] 18:1(9Z)-acp [Oleoyl-(acyl-carrier-protein)] [chloroplast] + [GL0201] DG(16:2(7Z,10Z)/16:2(7Z,10Z)) [chloroplastMembrane] + 0.461497 prot_G00850 [chloroplast] => holo-[acyl-carrier-protein] [chloroplast] + [GL0301] TG(16:2(7Z,10Z)_16:2(7Z,10Z)_18:1(9Z)) [plastoglobuli] | several | 2.3.1.- | ATBla_1_3G35880 | -
phytyl ester synthase | [FA0706] 18:1(9Z)-acp [Oleoyl-(acyl-carrier-protein)] [chloroplast] + [GL0201] DG(16:2(7Z,10Z)/16:3(7Z,10Z,13Z)) [chloroplastMembrane] + 0.459252 prot_G00005 [chloroplast] => holo-[acyl-carrier-protein] [chloroplast] + [GL0301] TG(16:2(7Z,10Z)_16:3(7Z,10Z,13Z)_18:1(9Z)) [plastoglobuli] | several | 2.3.1.- | ATBla_1_1G49770 | -
phytyl ester synthase | [FA0706] 18:1(9Z)-acp [Oleoyl-(acyl-carrier-protein)] [chloroplast] + [GL0201] DG(16:2(7Z,10Z)/16:3(7Z,10Z,13Z)) [chloroplastMembrane] + 0.461497 prot_G00850 [chloroplast] => holo-[acyl-carrier-protein] [chloroplast] + [GL0301] TG(16:2(7Z,10Z)_16:3(7Z,10Z,13Z)_18:1(9Z)) [plastoglobuli] | several | 2.3.1.- | ATBla_1_3G35880 | -
phytyl ester synthase | [FA0706] 18:1(9Z)-acp [Oleoyl-(acyl-carrier-protein)] [chloroplast] + [GL0201] DG(18:1(9Z)/16:0), prokaryotic [chloroplastMembrane] + 0.459252 prot_G00005 [chloroplast] => holo-[acyl-carrier-protein] [chloroplast] + [GL0301] TG(18:1(9Z)/16:0/18:1(9Z)) [plastoglobuli] | several | 2.3.1.- | ATBla_1_1G49770 | -
phytyl ester synthase | [FA0706] 18:1(9Z)-acp [Oleoyl-(acyl-carrier-protein)] [chloroplast] + [GL0201] DG(18:1(9Z)/16:0), prokaryotic [chloroplastMembrane] + 0.461497 prot_G00850 [chloroplast] => holo-[acyl-carrier-protein] [chloroplast] + [GL0301] TG(18:1(9Z)/16:0/18:1(9Z)) [plastoglobuli] | several | 2.3.1.- | ATBla_1_3G35880 | -
phytyl ester synthase | [FA0706] 18:1(9Z)-acp [Oleoyl-(acyl-carrier-protein)] [chloroplast] + [GL0201] DG(18:1(9Z)/16:1(7Z)), prokaryotic [chloroplastMembrane] + 0.459252 prot_G00005 [chloroplast] => holo-[acyl-carrier-protein] [chloroplast] + [GL0301] TG(18:1(9Z)/16:1(7Z)/18:1(9Z)) [plastoglobuli] | several | 2.3.1.- | ATBla_1_1G49770 | -
phytyl ester synthase | [FA0706] 18:1(9Z)-acp [Oleoyl-(acyl-carrier-protein)] [chloroplast] + [GL0201] DG(18:1(9Z)/16:1(7Z)), prokaryotic [chloroplastMembrane] + 0.461497 prot_G00850 [chloroplast] => holo-[acyl-carrier-protein] [chloroplast] + [GL0301] TG(18:1(9Z)/16:1(7Z)/18:1(9Z)) [plastoglobuli] | several | 2.3.1.- | ATBla_1_3G35880 | -
phytyl ester synthase | [FA0706] 18:1(9Z)-acp [Oleoyl-(acyl-carrier-protein)] [chloroplast] + [GL0201] DG(16:0/18:3(9Z,12Z,15Z)), eukaryotic [chloroplastMembrane] + 0.459252 prot_G00005 [chloroplast] => holo-[acyl-carrier-protein] [chloroplast] + [GL0301] TG(16:0_18:1(9Z)_18:3(9Z,12Z,15Z)) [plastoglobuli] | several | 2.3.1.- | ATBla_1_1G49770 | -
phytyl ester synthase | [FA0706] 18:1(9Z)-acp [Oleoyl-(acyl-carrier-protein)] [chloroplast] + [GL0201] DG(16:0/18:3(9Z,12Z,15Z)), eukaryotic [chloroplastMembrane] + 0.461497 prot_G00850 [chloroplast] => holo-[acyl-carrier-protein] [chloroplast] + [GL0301] TG(16:0_18:1(9Z)_18:3(9Z,12Z,15Z)) [plastoglobuli] | several | 2.3.1.- | ATBla_1_3G35880 | -
phytyl ester synthase | [FA0706] 18:1(9Z)-acp [Oleoyl-(acyl-carrier-protein)] [chloroplast] + [GL0201] DG(18:1(9Z)/16:2(7Z,10Z)), prokaryotic [chloroplastMembrane] + 0.459252 prot_G00005 [chloroplast] => holo-[acyl-carrier-protein] [chloroplast] + [GL0301] TG(18:1(9Z)/16:2(7Z,10Z)/18:1(9Z)) [plastoglobuli] | several | 2.3.1.- | ATBla_1_1G49770 | -
phytyl ester synthase | [FA0706] 18:1(9Z)-acp [Oleoyl-(acyl-carrier-protein)] [chloroplast] + [GL0201] DG(18:1(9Z)/16:2(7Z,10Z)), prokaryotic [chloroplastMembrane] + 0.461497 prot_G00850 [chloroplast] => holo-[acyl-carrier-protein] [chloroplast] + [GL0301] TG(18:1(9Z)/16:2(7Z,10Z)/18:1(9Z)) [plastoglobuli] | several | 2.3.1.- | ATBla_1_3G35880 | -
phytyl ester synthase | [FA0706] 18:1(9Z)-acp [Oleoyl-(acyl-carrier-protein)] [chloroplast] + [GL0201] DG(18:2(9Z,12Z)/16:1(7Z)), prokaryotic [chloroplastMembrane] + 0.459252 prot_G00005 [chloroplast] => holo-[acyl-carrier-protein] [chloroplast] + [GL0301] TG(16:1(7Z)_18:1(9Z)_18:2(9Z,12Z)) [plastoglobuli] | several | 2.3.1.- | ATBla_1_1G49770 | -
phytyl ester synthase | [FA0706] 18:1(9Z)-acp [Oleoyl-(acyl-carrier-protein)] [chloroplast] + [GL0201] DG(18:2(9Z,12Z)/16:1(7Z)), prokaryotic [chloroplastMembrane] + 0.461497 prot_G00850 [chloroplast] => holo-[acyl-carrier-protein] [chloroplast] + [GL0301] TG(16:1(7Z)_18:1(9Z)_18:2(9Z,12Z)) [plastoglobuli] | several | 2.3.1.- | ATBla_1_3G35880 | -
phytyl ester synthase | [FA0706] 18:1(9Z)-acp [Oleoyl-(acyl-carrier-protein)] [chloroplast] + [GL0201] DG(18:2(9Z,12Z)/16:2(7Z,10Z)), prokaryotic [chloroplastMembrane] + 0.459252 prot_G00005 [chloroplast] => holo-[acyl-carrier-protein] [chloroplast] + [GL0301] TG(16:2(7Z,10Z)_18:1(9Z)_18:2(9Z,12Z)) [plastoglobuli] | several | 2.3.1.- | ATBla_1_1G49770 | -
phytyl ester synthase | [FA0706] 18:1(9Z)-acp [Oleoyl-(acyl-carrier-protein)] [chloroplast] + [GL0201] DG(18:2(9Z,12Z)/16:2(7Z,10Z)), prokaryotic [chloroplastMembrane] + 0.461497 prot_G00850 [chloroplast] => holo-[acyl-carrier-protein] [chloroplast] + [GL0301] TG(16:2(7Z,10Z)_18:1(9Z)_18:2(9Z,12Z)) [plastoglobuli] | several | 2.3.1.- | ATBla_1_3G35880 | -
phytyl ester synthase | [FA0706] 18:1(9Z)-acp [Oleoyl-(acyl-carrier-protein)] [chloroplast] + [GL0201] DG(18:2(9Z,12Z)/16:3(7Z,10Z,13Z)), prokaryotic [chloroplastMembrane] + 0.459252 prot_G00005 [chloroplast] => holo-[acyl-carrier-protein] [chloroplast] + [GL0301] TG(16:3(7Z,10Z,13Z)_18:1(9Z)_18:2(9Z,12Z)) [plastoglobuli] | several | 2.3.1.- | ATBla_1_1G49770 | -
phytyl ester synthase | [FA0706] 18:1(9Z)-acp [Oleoyl-(acyl-carrier-protein)] [chloroplast] + [GL0201] DG(18:2(9Z,12Z)/16:3(7Z,10Z,13Z)), prokaryotic [chloroplastMembrane] + 0.461497 prot_G00850 [chloroplast] => holo-[acyl-carrier-protein] [chloroplast] + [GL0301] TG(16:3(7Z,10Z,13Z)_18:1(9Z)_18:2(9Z,12Z)) [plastoglobuli] | several | 2.3.1.- | ATBla_1_3G35880 | -
phytyl ester synthase | [FA0706] 18:1(9Z)-acp [Oleoyl-(acyl-carrier-protein)] [chloroplast] + [GL0201] DG(18:3(9Z,12Z,15Z)/16:2(7Z,10Z)), prokaryotic [chloroplastMembrane] + 0.459252 prot_G00005 [chloroplast] => holo-[acyl-carrier-protein] [chloroplast] + [GL0301] TG(16:2(7Z,10Z)_18:1(9Z)_18:3(9Z,12Z,15Z)) [plastoglobuli] | several | 2.3.1.- | ATBla_1_1G49770 | -
phytyl ester synthase | [FA0706] 18:1(9Z)-acp [Oleoyl-(acyl-carrier-protein)] [chloroplast] + [GL0201] DG(18:3(9Z,12Z,15Z)/16:2(7Z,10Z)), prokaryotic [chloroplastMembrane] + 0.461497 prot_G00850 [chloroplast] => holo-[acyl-carrier-protein] [chloroplast] + [GL0301] TG(16:2(7Z,10Z)_18:1(9Z)_18:3(9Z,12Z,15Z)) [plastoglobuli] | several | 2.3.1.- | ATBla_1_3G35880 | -
phytyl ester synthase | [FA0706] 16:0-acp [Hexadecanoyl-[acyl-carrier-protein]] [chloroplast] + [GL0201] DG(18:1(9Z)/16:2(7Z,10Z)), prokaryotic [chloroplastMembrane] + 0.459252 prot_G00005 [chloroplast] => holo-[acyl-carrier-protein] [chloroplast] + [GL0301] TG(16:0_16:2(7Z,10Z)_18:1(9Z)) [plastoglobuli] | several | 2.3.1.- | ATBla_1_1G49770 | -
phytyl ester synthase | [FA0706] 16:0-acp [Hexadecanoyl-[acyl-carrier-protein]] [chloroplast] + [GL0201] DG(18:1(9Z)/16:2(7Z,10Z)), prokaryotic [chloroplastMembrane] + 0.461497 prot_G00850 [chloroplast] => holo-[acyl-carrier-protein] [chloroplast] + [GL0301] TG(16:0_16:2(7Z,10Z)_18:1(9Z)) [plastoglobuli] | several | 2.3.1.- | ATBla_1_3G35880 | -
phytyl ester synthase | [FA0706] 18:1(9Z)-acp [Oleoyl-(acyl-carrier-protein)] [chloroplast] + [GL0201] DG(18:1(9Z)_18:2(9Z,12Z)) [chloroplastMembrane] + 0.459252 prot_G00005 [chloroplast] => holo-[acyl-carrier-protein] [chloroplast] + [GL0301] TG(18:1(9Z)/18:2(9Z,12Z)/18:1(9Z)) [plastoglobuli] | several | 2.3.1.- | ATBla_1_1G49770 | -
phytyl ester synthase | [FA0706] 18:1(9Z)-acp [Oleoyl-(acyl-carrier-protein)] [chloroplast] + [GL0201] DG(18:1(9Z)_18:2(9Z,12Z)) [chloroplastMembrane] + 0.461497 prot_G00850 [chloroplast] => holo-[acyl-carrier-protein] [chloroplast] + [GL0301] TG(18:1(9Z)/18:2(9Z,12Z)/18:1(9Z)) [plastoglobuli] | several | 2.3.1.- | ATBla_1_3G35880 | -
phytyl ester synthase | [FA0706] 18:1(9Z)-acp [Oleoyl-(acyl-carrier-protein)] [chloroplast] + [GL0201] DG(18:2(9Z,12Z)/18:2(9Z,12Z)) [chloroplastMembrane] + 0.459252 prot_G00005 [chloroplast] => holo-[acyl-carrier-protein] [chloroplast] + [GL0301] TG(18:1(9Z)_18:2(9Z,12Z)_18:2(9Z,12Z)) [plastoglobuli] | several | 2.3.1.- | ATBla_1_1G49770 | -
phytyl ester synthase | [FA0706] 18:1(9Z)-acp [Oleoyl-(acyl-carrier-protein)] [chloroplast] + [GL0201] DG(18:2(9Z,12Z)/18:2(9Z,12Z)) [chloroplastMembrane] + 0.461497 prot_G00850 [chloroplast] => holo-[acyl-carrier-protein] [chloroplast] + [GL0301] TG(18:1(9Z)_18:2(9Z,12Z)_18:2(9Z,12Z)) [plastoglobuli] | several | 2.3.1.- | ATBla_1_3G35880 | -
phytyl ester synthase | [FA0706] 18:1(9Z)-acp [Oleoyl-(acyl-carrier-protein)] [chloroplast] + [GL0201] DG(18:3(9Z,12Z,15Z)/18:3(9Z,12Z,15Z)) [chloroplastMembrane] + 0.459252 prot_G00005 [chloroplast] => holo-[acyl-carrier-protein] [chloroplast] + [GL0301] TG(18:3(9Z,12Z,15Z)/18:3(9Z,12Z,15Z)/18:1(9Z)) [plastoglobuli] | several | 2.3.1.- | ATBla_1_1G49770 | -
phytyl ester synthase | [FA0706] 18:1(9Z)-acp [Oleoyl-(acyl-carrier-protein)] [chloroplast] + [GL0201] DG(18:3(9Z,12Z,15Z)/18:3(9Z,12Z,15Z)) [chloroplastMembrane] + 0.461497 prot_G00850 [chloroplast] => holo-[acyl-carrier-protein] [chloroplast] + [GL0301] TG(18:3(9Z,12Z,15Z)/18:3(9Z,12Z,15Z)/18:1(9Z)) [plastoglobuli] | several | 2.3.1.- | ATBla_1_3G35880 | -
phytyl ester synthase | [FA0705] CoA 18:2(9Z,12Z) [Linoleoyl-CoA] [chloroplastMembrane] + [GL0201] DG(16:0/16:0) [chloroplastMembrane] + 0.459252 prot_G00005 [chloroplast] => CoA [chloroplast] + [GL0301] TG(16:0/16:0/18:2(9Z,12Z)) [plastoglobuli] | several | 2.3.1.- | ATBla_1_1G49770 | -
phytyl ester synthase | [FA0705] CoA 18:2(9Z,12Z) [Linoleoyl-CoA] [chloroplastMembrane] + [GL0201] DG(16:0/16:0) [chloroplastMembrane] + 0.461497 prot_G00850 [chloroplast] => CoA [chloroplast] + [GL0301] TG(16:0/16:0/18:2(9Z,12Z)) [plastoglobuli] | several | 2.3.1.- | ATBla_1_3G35880 | -
phytyl ester synthase | [FA0705] CoA 18:2(9Z,12Z) [Linoleoyl-CoA] [chloroplastMembrane] + [GL0201] DG(16:1(7Z)/16:1(7Z)) [chloroplastMembrane] + 0.459252 prot_G00005 [chloroplast] => CoA [chloroplast] + [GL0301] TG(16:1(7Z)_16:1(7Z)_18:2(9Z,12Z)) [plastoglobuli] | several | 2.3.1.- | ATBla_1_1G49770 | -
phytyl ester synthase | [FA0705] CoA 18:2(9Z,12Z) [Linoleoyl-CoA] [chloroplastMembrane] + [GL0201] DG(16:1(7Z)/16:1(7Z)) [chloroplastMembrane] + 0.461497 prot_G00850 [chloroplast] => CoA [chloroplast] + [GL0301] TG(16:1(7Z)_16:1(7Z)_18:2(9Z,12Z)) [plastoglobuli] | several | 2.3.1.- | ATBla_1_3G35880 | -
phytyl ester synthase | [FA0705] CoA 18:2(9Z,12Z) [Linoleoyl-CoA] [chloroplastMembrane] + [GL0201] DG(16:1(7Z)_16:2(7Z,10Z)) [chloroplastMembrane] + 0.459252 prot_G00005 [chloroplast] => CoA [chloroplast] + [GL0301] TG(16:1(7Z)_16:2(7Z,10Z)_18:2(9Z,12Z)) [plastoglobuli] | several | 2.3.1.- | ATBla_1_1G49770 | -
phytyl ester synthase | [FA0705] CoA 18:2(9Z,12Z) [Linoleoyl-CoA] [chloroplastMembrane] + [GL0201] DG(16:1(7Z)_16:2(7Z,10Z)) [chloroplastMembrane] + 0.461497 prot_G00850 [chloroplast] => CoA [chloroplast] + [GL0301] TG(16:1(7Z)_16:2(7Z,10Z)_18:2(9Z,12Z)) [plastoglobuli] | several | 2.3.1.- | ATBla_1_3G35880 | -
phytyl ester synthase | [FA0705] CoA 18:2(9Z,12Z) [Linoleoyl-CoA] [chloroplastMembrane] + [GL0201] DG(16:2(7Z,10Z)/16:2(7Z,10Z)) [chloroplastMembrane] + 0.459252 prot_G00005 [chloroplast] => CoA [chloroplast] + [GL0301] TG(16:2(7Z,10Z)_16:2(7Z,10Z)_18:2(9Z,12Z)) [plastoglobuli] | several | 2.3.1.- | ATBla_1_1G49770 | -
phytyl ester synthase | [FA0705] CoA 18:2(9Z,12Z) [Linoleoyl-CoA] [chloroplastMembrane] + [GL0201] DG(16:2(7Z,10Z)/16:2(7Z,10Z)) [chloroplastMembrane] + 0.461497 prot_G00850 [chloroplast] => CoA [chloroplast] + [GL0301] TG(16:2(7Z,10Z)_16:2(7Z,10Z)_18:2(9Z,12Z)) [plastoglobuli] | several | 2.3.1.- | ATBla_1_3G35880 | -
phytyl ester synthase | [FA0706] 16:0-acp [Hexadecanoyl-[acyl-carrier-protein]] [chloroplast] + [GL0201] DG(18:2(9Z,12Z)/16:1(7Z)), prokaryotic [chloroplastMembrane] + 0.459252 prot_G00005 [chloroplast] => holo-[acyl-carrier-protein] [chloroplast] + [GL0301] TG(16:0_16:1(7Z)_18:2(9Z,12Z)) [plastoglobuli] | several | 2.3.1.- | ATBla_1_1G49770 | -
phytyl ester synthase | [FA0706] 16:0-acp [Hexadecanoyl-[acyl-carrier-protein]] [chloroplast] + [GL0201] DG(18:2(9Z,12Z)/16:1(7Z)), prokaryotic [chloroplastMembrane] + 0.461497 prot_G00850 [chloroplast] => holo-[acyl-carrier-protein] [chloroplast] + [GL0301] TG(16:0_16:1(7Z)_18:2(9Z,12Z)) [plastoglobuli] | several | 2.3.1.- | ATBla_1_3G35880 | -
phytyl ester synthase | [FA0705] CoA 18:2(9Z,12Z) [Linoleoyl-CoA] [chloroplastMembrane] + [GL0201] DG(16:2(7Z,10Z)/16:3(7Z,10Z,13Z)) [chloroplastMembrane] + 0.459252 prot_G00005 [chloroplast] => CoA [chloroplast] + [GL0301] TG(16:2(7Z,10Z)_16:3(7Z,10Z,13Z)_18:2(9Z,12Z)) [plastoglobuli] | several | 2.3.1.- | ATBla_1_1G49770 | -
phytyl ester synthase | [FA0705] CoA 18:2(9Z,12Z) [Linoleoyl-CoA] [chloroplastMembrane] + [GL0201] DG(16:2(7Z,10Z)/16:3(7Z,10Z,13Z)) [chloroplastMembrane] + 0.461497 prot_G00850 [chloroplast] => CoA [chloroplast] + [GL0301] TG(16:2(7Z,10Z)_16:3(7Z,10Z,13Z)_18:2(9Z,12Z)) [plastoglobuli] | several | 2.3.1.- | ATBla_1_3G35880 | -
phytyl ester synthase | [FA0705] CoA 18:2(9Z,12Z) [Linoleoyl-CoA] [chloroplastMembrane] + [GL0201] DG(18:1(9Z)/16:0), prokaryotic [chloroplastMembrane] + 0.459252 prot_G00005 [chloroplast] => CoA [chloroplast] + [GL0301] TG(16:0_18:1(9Z)_18:2(9Z,12Z)) [plastoglobuli] | several | 2.3.1.- | ATBla_1_1G49770 | -
phytyl ester synthase | [FA0705] CoA 18:2(9Z,12Z) [Linoleoyl-CoA] [chloroplastMembrane] + [GL0201] DG(18:1(9Z)/16:0), prokaryotic [chloroplastMembrane] + 0.461497 prot_G00850 [chloroplast] => CoA [chloroplast] + [GL0301] TG(16:0_18:1(9Z)_18:2(9Z,12Z)) [plastoglobuli] | several | 2.3.1.- | ATBla_1_3G35880 | -
phytyl ester synthase | [FA0705] CoA 18:2(9Z,12Z) [Linoleoyl-CoA] [chloroplastMembrane] + [GL0201] DG(18:1(9Z)/16:1(7Z)), prokaryotic [chloroplastMembrane] + 0.459252 prot_G00005 [chloroplast] => CoA [chloroplast] + [GL0301] TG(16:1(7Z)_18:1(9Z)_18:2(9Z,12Z)) [plastoglobuli] | several | 2.3.1.- | ATBla_1_1G49770 | -
phytyl ester synthase | [FA0705] CoA 18:2(9Z,12Z) [Linoleoyl-CoA] [chloroplastMembrane] + [GL0201] DG(18:1(9Z)/16:1(7Z)), prokaryotic [chloroplastMembrane] + 0.461497 prot_G00850 [chloroplast] => CoA [chloroplast] + [GL0301] TG(16:1(7Z)_18:1(9Z)_18:2(9Z,12Z)) [plastoglobuli] | several | 2.3.1.- | ATBla_1_3G35880 | -
phytyl ester synthase | [FA0705] CoA 18:2(9Z,12Z) [Linoleoyl-CoA] [chloroplastMembrane] + [GL0201] DG(16:0/18:3(9Z,12Z,15Z)), eukaryotic [chloroplastMembrane] + 0.459252 prot_G00005 [chloroplast] => CoA [chloroplast] + [GL0301] TG(16:0_18:2(9Z,12Z)_18:3(9Z,12Z,15Z)) [plastoglobuli] | several | 2.3.1.- | ATBla_1_1G49770 | -
phytyl ester synthase | [FA0705] CoA 18:2(9Z,12Z) [Linoleoyl-CoA] [chloroplastMembrane] + [GL0201] DG(16:0/18:3(9Z,12Z,15Z)), eukaryotic [chloroplastMembrane] + 0.461497 prot_G00850 [chloroplast] => CoA [chloroplast] + [GL0301] TG(16:0_18:2(9Z,12Z)_18:3(9Z,12Z,15Z)) [plastoglobuli] | several | 2.3.1.- | ATBla_1_3G35880 | -
phytyl ester synthase | [FA0705] CoA 18:2(9Z,12Z) [Linoleoyl-CoA] [chloroplastMembrane] + [GL0201] DG(18:1(9Z)/16:2(7Z,10Z)), prokaryotic [chloroplastMembrane] + 0.459252 prot_G00005 [chloroplast] => CoA [chloroplast] + [GL0301] TG(16:2(7Z,10Z)_18:1(9Z)_18:2(9Z,12Z)) [plastoglobuli] | several | 2.3.1.- | ATBla_1_1G49770 | -
phytyl ester synthase | [FA0705] CoA 18:2(9Z,12Z) [Linoleoyl-CoA] [chloroplastMembrane] + [GL0201] DG(18:1(9Z)/16:2(7Z,10Z)), prokaryotic [chloroplastMembrane] + 0.461497 prot_G00850 [chloroplast] => CoA [chloroplast] + [GL0301] TG(16:2(7Z,10Z)_18:1(9Z)_18:2(9Z,12Z)) [plastoglobuli] | several | 2.3.1.- | ATBla_1_3G35880 | -
phytyl ester synthase | [FA0705] CoA 18:2(9Z,12Z) [Linoleoyl-CoA] [chloroplastMembrane] + [GL0201] DG(18:2(9Z,12Z)/16:1(7Z)), prokaryotic [chloroplastMembrane] + 0.459252 prot_G00005 [chloroplast] => CoA [chloroplast] + [GL0301] TG(16:1(7Z)_18:2(9Z,12Z)_18:2(9Z,12Z)) [plastoglobuli] | several | 2.3.1.- | ATBla_1_1G49770 | -
phytyl ester synthase | [FA0705] CoA 18:2(9Z,12Z) [Linoleoyl-CoA] [chloroplastMembrane] + [GL0201] DG(18:2(9Z,12Z)/16:1(7Z)), prokaryotic [chloroplastMembrane] + 0.461497 prot_G00850 [chloroplast] => CoA [chloroplast] + [GL0301] TG(16:1(7Z)_18:2(9Z,12Z)_18:2(9Z,12Z)) [plastoglobuli] | several | 2.3.1.- | ATBla_1_3G35880 | -
phytyl ester synthase | [FA0705] CoA 18:2(9Z,12Z) [Linoleoyl-CoA] [chloroplastMembrane] + [GL0201] DG(18:2(9Z,12Z)/16:2(7Z,10Z)), prokaryotic [chloroplastMembrane] + 0.459252 prot_G00005 [chloroplast] => CoA [chloroplast] + [GL0301] TG(16:2(7Z,10Z)_18:2(9Z,12Z)_18:2(9Z,12Z)) [plastoglobuli] | several | 2.3.1.- | ATBla_1_1G49770 | -
phytyl ester synthase | [FA0705] CoA 18:2(9Z,12Z) [Linoleoyl-CoA] [chloroplastMembrane] + [GL0201] DG(18:2(9Z,12Z)/16:2(7Z,10Z)), prokaryotic [chloroplastMembrane] + 0.461497 prot_G00850 [chloroplast] => CoA [chloroplast] + [GL0301] TG(16:2(7Z,10Z)_18:2(9Z,12Z)_18:2(9Z,12Z)) [plastoglobuli] | several | 2.3.1.- | ATBla_1_3G35880 | -
phytyl ester synthase | [FA0705] CoA 18:2(9Z,12Z) [Linoleoyl-CoA] [chloroplastMembrane] + [GL0201] DG(18:2(9Z,12Z)/16:3(7Z,10Z,13Z)), prokaryotic [chloroplastMembrane] + 0.459252 prot_G00005 [chloroplast] => CoA [chloroplast] + [GL0301] TG(16:3(7Z,10Z,13Z)_18:2(9Z,12Z)_18:2(9Z,12Z)) [plastoglobuli] | several | 2.3.1.- | ATBla_1_1G49770 | -
phytyl ester synthase | [FA0705] CoA 18:2(9Z,12Z) [Linoleoyl-CoA] [chloroplastMembrane] + [GL0201] DG(18:2(9Z,12Z)/16:3(7Z,10Z,13Z)), prokaryotic [chloroplastMembrane] + 0.461497 prot_G00850 [chloroplast] => CoA [chloroplast] + [GL0301] TG(16:3(7Z,10Z,13Z)_18:2(9Z,12Z)_18:2(9Z,12Z)) [plastoglobuli] | several | 2.3.1.- | ATBla_1_3G35880 | -
phytyl ester synthase | [FA0705] CoA 18:2(9Z,12Z) [Linoleoyl-CoA] [chloroplastMembrane] + [GL0201] DG(18:3(9Z,12Z,15Z)/16:2(7Z,10Z)), prokaryotic [chloroplastMembrane] + 0.459252 prot_G00005 [chloroplast] => CoA [chloroplast] + [GL0301] TG(16:2(7Z,10Z)_18:2(9Z,12Z)_18:3(9Z,12Z,15Z)) [plastoglobuli] | several | 2.3.1.- | ATBla_1_1G49770 | -
phytyl ester synthase | [FA0705] CoA 18:2(9Z,12Z) [Linoleoyl-CoA] [chloroplastMembrane] + [GL0201] DG(18:3(9Z,12Z,15Z)/16:2(7Z,10Z)), prokaryotic [chloroplastMembrane] + 0.461497 prot_G00850 [chloroplast] => CoA [chloroplast] + [GL0301] TG(16:2(7Z,10Z)_18:2(9Z,12Z)_18:3(9Z,12Z,15Z)) [plastoglobuli] | several | 2.3.1.- | ATBla_1_3G35880 | -
phytyl ester synthase | [FA0706] 16:0-acp [Hexadecanoyl-[acyl-carrier-protein]] [chloroplast] + [GL0201] DG(18:2(9Z,12Z)/16:2(7Z,10Z)), prokaryotic [chloroplastMembrane] + 0.459252 prot_G00005 [chloroplast] => holo-[acyl-carrier-protein] [chloroplast] + [GL0301] TG(18:2(9Z,12Z)/16:2(7Z,10Z)/16:0) [plastoglobuli] | several | 2.3.1.- | ATBla_1_1G49770 | -
phytyl ester synthase | [FA0706] 16:0-acp [Hexadecanoyl-[acyl-carrier-protein]] [chloroplast] + [GL0201] DG(18:2(9Z,12Z)/16:2(7Z,10Z)), prokaryotic [chloroplastMembrane] + 0.461497 prot_G00850 [chloroplast] => holo-[acyl-carrier-protein] [chloroplast] + [GL0301] TG(18:2(9Z,12Z)/16:2(7Z,10Z)/16:0) [plastoglobuli] | several | 2.3.1.- | ATBla_1_3G35880 | -
phytyl ester synthase | [FA0705] CoA 18:2(9Z,12Z) [Linoleoyl-CoA] [chloroplastMembrane] + [GL0201] DG(18:1(9Z)_18:2(9Z,12Z)) [chloroplastMembrane] + 0.459252 prot_G00005 [chloroplast] => CoA [chloroplast] + [GL0301] TG(18:1(9Z)_18:2(9Z,12Z)_18:2(9Z,12Z)) [plastoglobuli] | several | 2.3.1.- | ATBla_1_1G49770 | -
phytyl ester synthase | [FA0705] CoA 18:2(9Z,12Z) [Linoleoyl-CoA] [chloroplastMembrane] + [GL0201] DG(18:1(9Z)_18:2(9Z,12Z)) [chloroplastMembrane] + 0.461497 prot_G00850 [chloroplast] => CoA [chloroplast] + [GL0301] TG(18:1(9Z)_18:2(9Z,12Z)_18:2(9Z,12Z)) [plastoglobuli] | several | 2.3.1.- | ATBla_1_3G35880 | -
phytyl ester synthase | [FA0705] CoA 18:2(9Z,12Z) [Linoleoyl-CoA] [chloroplastMembrane] + [GL0201] DG(18:2(9Z,12Z)/18:2(9Z,12Z)) [chloroplastMembrane] + 0.459252 prot_G00005 [chloroplast] => CoA [chloroplast] + [GL0301] TG(18:2(9Z,12Z)/18:2(9Z,12Z)/18:2(9Z,12Z)) [plastoglobuli] | several | 2.3.1.- | ATBla_1_1G49770 | -
phytyl ester synthase | [FA0705] CoA 18:2(9Z,12Z) [Linoleoyl-CoA] [chloroplastMembrane] + [GL0201] DG(18:2(9Z,12Z)/18:2(9Z,12Z)) [chloroplastMembrane] + 0.461497 prot_G00850 [chloroplast] => CoA [chloroplast] + [GL0301] TG(18:2(9Z,12Z)/18:2(9Z,12Z)/18:2(9Z,12Z)) [plastoglobuli] | several | 2.3.1.- | ATBla_1_3G35880 | -
phytyl ester synthase | [FA0705] CoA 18:2(9Z,12Z) [Linoleoyl-CoA] [chloroplastMembrane] + [GL0201] DG(18:3(9Z,12Z,15Z)/18:3(9Z,12Z,15Z)) [chloroplastMembrane] + 0.459252 prot_G00005 [chloroplast] => CoA [chloroplast] + [GL0301] TG(18:2(9Z,12Z)_18:3(9Z,12Z,15Z)_18:3(9Z,12Z,15Z)) [plastoglobuli] | several | 2.3.1.- | ATBla_1_1G49770 | -
phytyl ester synthase | [FA0705] CoA 18:2(9Z,12Z) [Linoleoyl-CoA] [chloroplastMembrane] + [GL0201] DG(18:3(9Z,12Z,15Z)/18:3(9Z,12Z,15Z)) [chloroplastMembrane] + 0.461497 prot_G00850 [chloroplast] => CoA [chloroplast] + [GL0301] TG(18:2(9Z,12Z)_18:3(9Z,12Z,15Z)_18:3(9Z,12Z,15Z)) [plastoglobuli] | several | 2.3.1.- | ATBla_1_3G35880 | -
phytyl ester synthase | [FA0705] CoA 18:3(9Z,12Z,15Z) [Linolenoyl-CoA] [chloroplastMembrane] + [GL0201] DG(16:0/16:0) [chloroplastMembrane] + 0.459252 prot_G00005 [chloroplast] => CoA [chloroplast] + [GL0301] TG(16:0_16:0_18:3(9Z,12Z,15Z)) [plastoglobuli] | several | 2.3.1.- | ATBla_1_1G49770 | -
phytyl ester synthase | [FA0705] CoA 18:3(9Z,12Z,15Z) [Linolenoyl-CoA] [chloroplastMembrane] + [GL0201] DG(16:0/16:0) [chloroplastMembrane] + 0.461497 prot_G00850 [chloroplast] => CoA [chloroplast] + [GL0301] TG(16:0_16:0_18:3(9Z,12Z,15Z)) [plastoglobuli] | several | 2.3.1.- | ATBla_1_3G35880 | -
phytyl ester synthase | [FA0705] CoA 18:3(9Z,12Z,15Z) [Linolenoyl-CoA] [chloroplastMembrane] + [GL0201] DG(16:1(7Z)/16:1(7Z)) [chloroplastMembrane] + 0.459252 prot_G00005 [chloroplast] => CoA [chloroplast] + [GL0301] TG(16:1(7Z)/16:1(7Z)/18:3(9Z,12Z,15Z)) [plastoglobuli] | several | 2.3.1.- | ATBla_1_1G49770 | -
phytyl ester synthase | [FA0705] CoA 18:3(9Z,12Z,15Z) [Linolenoyl-CoA] [chloroplastMembrane] + [GL0201] DG(16:1(7Z)/16:1(7Z)) [chloroplastMembrane] + 0.461497 prot_G00850 [chloroplast] => CoA [chloroplast] + [GL0301] TG(16:1(7Z)/16:1(7Z)/18:3(9Z,12Z,15Z)) [plastoglobuli] | several | 2.3.1.- | ATBla_1_3G35880 | -
phytyl ester synthase | [FA0705] CoA 18:3(9Z,12Z,15Z) [Linolenoyl-CoA] [chloroplastMembrane] + [GL0201] DG(16:1(7Z)_16:2(7Z,10Z)) [chloroplastMembrane] + 0.459252 prot_G00005 [chloroplast] => CoA [chloroplast] + [GL0301] TG(16:1(7Z)_16:2(7Z,10Z)_18:3(9Z,12Z,15Z)) [plastoglobuli] | several | 2.3.1.- | ATBla_1_1G49770 | -
phytyl ester synthase | [FA0705] CoA 18:3(9Z,12Z,15Z) [Linolenoyl-CoA] [chloroplastMembrane] + [GL0201] DG(16:1(7Z)_16:2(7Z,10Z)) [chloroplastMembrane] + 0.461497 prot_G00850 [chloroplast] => CoA [chloroplast] + [GL0301] TG(16:1(7Z)_16:2(7Z,10Z)_18:3(9Z,12Z,15Z)) [plastoglobuli] | several | 2.3.1.- | ATBla_1_3G35880 | -
phytyl ester synthase | [FA0705] CoA 18:3(9Z,12Z,15Z) [Linolenoyl-CoA] [chloroplastMembrane] + [GL0201] DG(16:2(7Z,10Z)/16:2(7Z,10Z)) [chloroplastMembrane] + 0.459252 prot_G00005 [chloroplast] => CoA [chloroplast] + [GL0301] TG(16:2(7Z,10Z)_16:2(7Z,10Z)_18:3(9Z,12Z,15Z)) [plastoglobuli] | several | 2.3.1.- | ATBla_1_1G49770 | -
phytyl ester synthase | [FA0705] CoA 18:3(9Z,12Z,15Z) [Linolenoyl-CoA] [chloroplastMembrane] + [GL0201] DG(16:2(7Z,10Z)/16:2(7Z,10Z)) [chloroplastMembrane] + 0.461497 prot_G00850 [chloroplast] => CoA [chloroplast] + [GL0301] TG(16:2(7Z,10Z)_16:2(7Z,10Z)_18:3(9Z,12Z,15Z)) [plastoglobuli] | several | 2.3.1.- | ATBla_1_3G35880 | -
phytyl ester synthase | [FA0705] CoA 18:3(9Z,12Z,15Z) [Linolenoyl-CoA] [chloroplastMembrane] + [GL0201] DG(16:2(7Z,10Z)/16:3(7Z,10Z,13Z)) [chloroplastMembrane] + 0.459252 prot_G00005 [chloroplast] => CoA [chloroplast] + [GL0301] TG(16:2(7Z,10Z)_16:3(7Z,10Z,13Z)_18:3(9Z,12Z,15Z)) [plastoglobuli] | several | 2.3.1.- | ATBla_1_1G49770 | -
phytyl ester synthase | [FA0705] CoA 18:3(9Z,12Z,15Z) [Linolenoyl-CoA] [chloroplastMembrane] + [GL0201] DG(16:2(7Z,10Z)/16:3(7Z,10Z,13Z)) [chloroplastMembrane] + 0.461497 prot_G00850 [chloroplast] => CoA [chloroplast] + [GL0301] TG(16:2(7Z,10Z)_16:3(7Z,10Z,13Z)_18:3(9Z,12Z,15Z)) [plastoglobuli] | several | 2.3.1.- | ATBla_1_3G35880 | -
phytyl ester synthase | [FA0706] 16:0-acp [Hexadecanoyl-[acyl-carrier-protein]] [chloroplast] + [GL0201] DG(18:2(9Z,12Z)/16:3(7Z,10Z,13Z)), prokaryotic [chloroplastMembrane] + 0.459252 prot_G00005 [chloroplast] => holo-[acyl-carrier-protein] [chloroplast] + [GL0301] TG(18:2(9Z,12Z)/16:3(7Z,10Z,13Z)/16:0) [plastoglobuli] | several | 2.3.1.- | ATBla_1_1G49770 | -
phytyl ester synthase | [FA0706] 16:0-acp [Hexadecanoyl-[acyl-carrier-protein]] [chloroplast] + [GL0201] DG(18:2(9Z,12Z)/16:3(7Z,10Z,13Z)), prokaryotic [chloroplastMembrane] + 0.461497 prot_G00850 [chloroplast] => holo-[acyl-carrier-protein] [chloroplast] + [GL0301] TG(18:2(9Z,12Z)/16:3(7Z,10Z,13Z)/16:0) [plastoglobuli] | several | 2.3.1.- | ATBla_1_3G35880 | -
phytyl ester synthase | [FA0705] CoA 18:3(9Z,12Z,15Z) [Linolenoyl-CoA] [chloroplastMembrane] + [GL0201] DG(18:1(9Z)/16:0), prokaryotic [chloroplastMembrane] + 0.459252 prot_G00005 [chloroplast] => CoA [chloroplast] + [GL0301] TG(16:0_18:1(9Z)_18:3(9Z,12Z,15Z)) [plastoglobuli] | several | 2.3.1.- | ATBla_1_1G49770 | -
phytyl ester synthase | [FA0705] CoA 18:3(9Z,12Z,15Z) [Linolenoyl-CoA] [chloroplastMembrane] + [GL0201] DG(18:1(9Z)/16:0), prokaryotic [chloroplastMembrane] + 0.461497 prot_G00850 [chloroplast] => CoA [chloroplast] + [GL0301] TG(16:0_18:1(9Z)_18:3(9Z,12Z,15Z)) [plastoglobuli] | several | 2.3.1.- | ATBla_1_3G35880 | -
phytyl ester synthase | [FA0705] CoA 18:3(9Z,12Z,15Z) [Linolenoyl-CoA] [chloroplastMembrane] + [GL0201] DG(18:1(9Z)/16:1(7Z)), prokaryotic [chloroplastMembrane] + 0.459252 prot_G00005 [chloroplast] => CoA [chloroplast] + [GL0301] TG(18:1(9Z)/16:1(7Z)/18:3(9Z,12Z,15Z)) [plastoglobuli] | several | 2.3.1.- | ATBla_1_1G49770 | -
phytyl ester synthase | [FA0705] CoA 18:3(9Z,12Z,15Z) [Linolenoyl-CoA] [chloroplastMembrane] + [GL0201] DG(18:1(9Z)/16:1(7Z)), prokaryotic [chloroplastMembrane] + 0.461497 prot_G00850 [chloroplast] => CoA [chloroplast] + [GL0301] TG(18:1(9Z)/16:1(7Z)/18:3(9Z,12Z,15Z)) [plastoglobuli] | several | 2.3.1.- | ATBla_1_3G35880 | -
phytyl ester synthase | [FA0705] CoA 18:3(9Z,12Z,15Z) [Linolenoyl-CoA] [chloroplastMembrane] + [GL0201] DG(16:0/18:3(9Z,12Z,15Z)), eukaryotic [chloroplastMembrane] + 0.459252 prot_G00005 [chloroplast] => CoA [chloroplast] + [GL0301] TG(16:0_18:3(9Z,12Z,15Z)_18:3(9Z,12Z,15Z)) [plastoglobuli] | several | 2.3.1.- | ATBla_1_1G49770 | -
phytyl ester synthase | [FA0705] CoA 18:3(9Z,12Z,15Z) [Linolenoyl-CoA] [chloroplastMembrane] + [GL0201] DG(16:0/18:3(9Z,12Z,15Z)), eukaryotic [chloroplastMembrane] + 0.461497 prot_G00850 [chloroplast] => CoA [chloroplast] + [GL0301] TG(16:0_18:3(9Z,12Z,15Z)_18:3(9Z,12Z,15Z)) [plastoglobuli] | several | 2.3.1.- | ATBla_1_3G35880 | -
phytyl ester synthase | [FA0705] CoA 18:3(9Z,12Z,15Z) [Linolenoyl-CoA] [chloroplastMembrane] + [GL0201] DG(18:1(9Z)/16:2(7Z,10Z)), prokaryotic [chloroplastMembrane] + 0.459252 prot_G00005 [chloroplast] => CoA [chloroplast] + [GL0301] TG(16:2(7Z,10Z)_18:1(9Z)_18:3(9Z,12Z,15Z)) [plastoglobuli] | several | 2.3.1.- | ATBla_1_1G49770 | -
phytyl ester synthase | [FA0705] CoA 18:3(9Z,12Z,15Z) [Linolenoyl-CoA] [chloroplastMembrane] + [GL0201] DG(18:1(9Z)/16:2(7Z,10Z)), prokaryotic [chloroplastMembrane] + 0.461497 prot_G00850 [chloroplast] => CoA [chloroplast] + [GL0301] TG(16:2(7Z,10Z)_18:1(9Z)_18:3(9Z,12Z,15Z)) [plastoglobuli] | several | 2.3.1.- | ATBla_1_3G35880 | -
phytyl ester synthase | [FA0705] CoA 18:3(9Z,12Z,15Z) [Linolenoyl-CoA] [chloroplastMembrane] + [GL0201] DG(18:2(9Z,12Z)/16:1(7Z)), prokaryotic [chloroplastMembrane] + 0.459252 prot_G00005 [chloroplast] => CoA [chloroplast] + [GL0301] TG(16:1(7Z)_18:2(9Z,12Z)_18:3(9Z,12Z,15Z)) [plastoglobuli] | several | 2.3.1.- | ATBla_1_1G49770 | -
phytyl ester synthase | [FA0705] CoA 18:3(9Z,12Z,15Z) [Linolenoyl-CoA] [chloroplastMembrane] + [GL0201] DG(18:2(9Z,12Z)/16:1(7Z)), prokaryotic [chloroplastMembrane] + 0.461497 prot_G00850 [chloroplast] => CoA [chloroplast] + [GL0301] TG(16:1(7Z)_18:2(9Z,12Z)_18:3(9Z,12Z,15Z)) [plastoglobuli] | several | 2.3.1.- | ATBla_1_3G35880 | -
phytyl ester synthase | [FA0705] CoA 18:3(9Z,12Z,15Z) [Linolenoyl-CoA] [chloroplastMembrane] + [GL0201] DG(18:2(9Z,12Z)/16:2(7Z,10Z)), prokaryotic [chloroplastMembrane] + 0.459252 prot_G00005 [chloroplast] => CoA [chloroplast] + [GL0301] TG(16:2(7Z,10Z)_18:2(9Z,12Z)_18:3(9Z,12Z,15Z)) [plastoglobuli] | several | 2.3.1.- | ATBla_1_1G49770 | -
phytyl ester synthase | [FA0705] CoA 18:3(9Z,12Z,15Z) [Linolenoyl-CoA] [chloroplastMembrane] + [GL0201] DG(18:2(9Z,12Z)/16:2(7Z,10Z)), prokaryotic [chloroplastMembrane] + 0.461497 prot_G00850 [chloroplast] => CoA [chloroplast] + [GL0301] TG(16:2(7Z,10Z)_18:2(9Z,12Z)_18:3(9Z,12Z,15Z)) [plastoglobuli] | several | 2.3.1.- | ATBla_1_3G35880 | -
phytyl ester synthase | [FA0705] CoA 18:3(9Z,12Z,15Z) [Linolenoyl-CoA] [chloroplastMembrane] + [GL0201] DG(18:2(9Z,12Z)/16:3(7Z,10Z,13Z)), prokaryotic [chloroplastMembrane] + 0.459252 prot_G00005 [chloroplast] => CoA [chloroplast] + [GL0301] TG(16:3(7Z,10Z,13Z)_18:2(9Z,12Z)_18:3(9Z,12Z,15Z)) [plastoglobuli] | several | 2.3.1.- | ATBla_1_1G49770 | -
phytyl ester synthase | [FA0705] CoA 18:3(9Z,12Z,15Z) [Linolenoyl-CoA] [chloroplastMembrane] + [GL0201] DG(18:2(9Z,12Z)/16:3(7Z,10Z,13Z)), prokaryotic [chloroplastMembrane] + 0.461497 prot_G00850 [chloroplast] => CoA [chloroplast] + [GL0301] TG(16:3(7Z,10Z,13Z)_18:2(9Z,12Z)_18:3(9Z,12Z,15Z)) [plastoglobuli] | several | 2.3.1.- | ATBla_1_3G35880 | -
phytyl ester synthase | [FA0705] CoA 18:3(9Z,12Z,15Z) [Linolenoyl-CoA] [chloroplastMembrane] + [GL0201] DG(18:3(9Z,12Z,15Z)/16:2(7Z,10Z)), prokaryotic [chloroplastMembrane] + 0.459252 prot_G00005 [chloroplast] => CoA [chloroplast] + [GL0301] TG(16:2(7Z,10Z)_18:3(9Z,12Z,15Z)_18:3(9Z,12Z,15Z)) [plastoglobuli] | several | 2.3.1.- | ATBla_1_1G49770 | -
phytyl ester synthase | [FA0705] CoA 18:3(9Z,12Z,15Z) [Linolenoyl-CoA] [chloroplastMembrane] + [GL0201] DG(18:3(9Z,12Z,15Z)/16:2(7Z,10Z)), prokaryotic [chloroplastMembrane] + 0.461497 prot_G00850 [chloroplast] => CoA [chloroplast] + [GL0301] TG(16:2(7Z,10Z)_18:3(9Z,12Z,15Z)_18:3(9Z,12Z,15Z)) [plastoglobuli] | several | 2.3.1.- | ATBla_1_3G35880 | -
phytyl ester synthase | [FA0705] CoA 18:3(9Z,12Z,15Z) [Linolenoyl-CoA] [chloroplastMembrane] + [GL0201] DG(18:1(9Z)_18:2(9Z,12Z)) [chloroplastMembrane] + 0.459252 prot_G00005 [chloroplast] => CoA [chloroplast] + [GL0301] TG(18:1(9Z)_18:2(9Z,12Z)_18:3(9Z,12Z,15Z)) [plastoglobuli] | several | 2.3.1.- | ATBla_1_1G49770 | -
phytyl ester synthase | [FA0705] CoA 18:3(9Z,12Z,15Z) [Linolenoyl-CoA] [chloroplastMembrane] + [GL0201] DG(18:1(9Z)_18:2(9Z,12Z)) [chloroplastMembrane] + 0.461497 prot_G00850 [chloroplast] => CoA [chloroplast] + [GL0301] TG(18:1(9Z)_18:2(9Z,12Z)_18:3(9Z,12Z,15Z)) [plastoglobuli] | several | 2.3.1.- | ATBla_1_3G35880 | -
phytyl ester synthase | [FA0706] 16:0-acp [Hexadecanoyl-[acyl-carrier-protein]] [chloroplast] + [GL0201] DG(18:3(9Z,12Z,15Z)/16:2(7Z,10Z)), prokaryotic [chloroplastMembrane] + 0.459252 prot_G00005 [chloroplast] => holo-[acyl-carrier-protein] [chloroplast] + [GL0301] TG(16:0_16:2(7Z,10Z)_18:3(9Z,12Z,15Z)) [plastoglobuli] | several | 2.3.1.- | ATBla_1_1G49770 | -
phytyl ester synthase | [FA0706] 16:0-acp [Hexadecanoyl-[acyl-carrier-protein]] [chloroplast] + [GL0201] DG(18:3(9Z,12Z,15Z)/16:2(7Z,10Z)), prokaryotic [chloroplastMembrane] + 0.461497 prot_G00850 [chloroplast] => holo-[acyl-carrier-protein] [chloroplast] + [GL0301] TG(16:0_16:2(7Z,10Z)_18:3(9Z,12Z,15Z)) [plastoglobuli] | several | 2.3.1.- | ATBla_1_3G35880 | -
phytyl ester synthase | [FA0705] CoA 18:3(9Z,12Z,15Z) [Linolenoyl-CoA] [chloroplastMembrane] + [GL0201] DG(18:2(9Z,12Z)/18:2(9Z,12Z)) [chloroplastMembrane] + 0.459252 prot_G00005 [chloroplast] => CoA [chloroplast] + [GL0301] TG(18:2(9Z,12Z)_18:2(9Z,12Z)_18:3(9Z,12Z,15Z)) [plastoglobuli] | several | 2.3.1.- | ATBla_1_1G49770 | -
phytyl ester synthase | [FA0705] CoA 18:3(9Z,12Z,15Z) [Linolenoyl-CoA] [chloroplastMembrane] + [GL0201] DG(18:2(9Z,12Z)/18:2(9Z,12Z)) [chloroplastMembrane] + 0.461497 prot_G00850 [chloroplast] => CoA [chloroplast] + [GL0301] TG(18:2(9Z,12Z)_18:2(9Z,12Z)_18:3(9Z,12Z,15Z)) [plastoglobuli] | several | 2.3.1.- | ATBla_1_3G35880 | -
phytyl ester synthase | [FA0705] CoA 18:3(9Z,12Z,15Z) [Linolenoyl-CoA] [chloroplastMembrane] + [GL0201] DG(18:3(9Z,12Z,15Z)/18:3(9Z,12Z,15Z)) [chloroplastMembrane] + 0.459252 prot_G00005 [chloroplast] => CoA [chloroplast] + [GL0301] TG(18:3(9Z,12Z,15Z)/18:3(9Z,12Z,15Z)/18:3(9Z,12Z,15Z)) [plastoglobuli] | several | 2.3.1.- | ATBla_1_1G49770 | -
phytyl ester synthase | [FA0705] CoA 18:3(9Z,12Z,15Z) [Linolenoyl-CoA] [chloroplastMembrane] + [GL0201] DG(18:3(9Z,12Z,15Z)/18:3(9Z,12Z,15Z)) [chloroplastMembrane] + 0.461497 prot_G00850 [chloroplast] => CoA [chloroplast] + [GL0301] TG(18:3(9Z,12Z,15Z)/18:3(9Z,12Z,15Z)/18:3(9Z,12Z,15Z)) [plastoglobuli] | several | 2.3.1.- | ATBla_1_3G35880 | -
phytyl ester synthase | [FA0706] 16:0-acp [Hexadecanoyl-[acyl-carrier-protein]] [chloroplast] + [GL0201] DG(18:1(9Z)_18:2(9Z,12Z)) [chloroplastMembrane] + 0.459252 prot_G00005 [chloroplast] => holo-[acyl-carrier-protein] [chloroplast] + [GL0301] TG(16:0_18:1(9Z)_18:2(9Z,12Z)) [plastoglobuli] | several | 2.3.1.- | ATBla_1_1G49770 | -
phytyl ester synthase | [FA0706] 16:0-acp [Hexadecanoyl-[acyl-carrier-protein]] [chloroplast] + [GL0201] DG(18:1(9Z)_18:2(9Z,12Z)) [chloroplastMembrane] + 0.461497 prot_G00850 [chloroplast] => holo-[acyl-carrier-protein] [chloroplast] + [GL0301] TG(16:0_18:1(9Z)_18:2(9Z,12Z)) [plastoglobuli] | several | 2.3.1.- | ATBla_1_3G35880 | -
phytyl ester synthase | [FA0706] 16:0-acp [Hexadecanoyl-[acyl-carrier-protein]] [chloroplast] + [GL0201] DG(18:2(9Z,12Z)/18:2(9Z,12Z)) [chloroplastMembrane] + 0.459252 prot_G00005 [chloroplast] => holo-[acyl-carrier-protein] [chloroplast] + [GL0301] TG(18:2(9Z,12Z)/18:2(9Z,12Z)/16:0) [plastoglobuli] | several | 2.3.1.- | ATBla_1_1G49770 | -

Subsystem: lipid remodeling, cold stress